Aminosugar metabolism in Lactobacillus iners 7 1 47FAA
Subsystem of AGORA2 Lactobacillus iners 7 1 47FAA, a genome-scale metabolic model of Lactobacillus iners 7 1 47FAA, version 2.01. It holds 11 reactions and 9 genes.
Reactions are grouped by the subsystem they have in other AGORA2 strains.

1. N-Acetylglucosamine-6-Phosphate Deacetylase (AGDC), EC 3.5.1.25
   N-acetyl-D-glucosamine 6-phosphate(2-) + Water → Acetate + D-Glucosamine 6-phosphate  (cytoplasm)
   Genes: HMPREF1027_RS04355 or HMPREF1027_RS03180
   Rhea 22939; KEGG R02059; MetaNetX MNXR95528

2. Glucosamine-6-Phosphate Deaminase (G6PDA), EC 3.5.99.6
   D-Glucosamine 6-phosphate + Water → D-Fructose 6-phosphate + Ammonium  (cytoplasm)
   Genes: HMPREF1027_RS03660
   Rhea 12175; KEGG R00765; MetaNetX MNXR99905

3. Glutamine-Fructose-6-Phosphate Transaminase (GF6PTA), EC 2.6.1.16
   D-Fructose 6-phosphate + L-glutamine → D-Glucosamine 6-phosphate + L-glutamate  (cytoplasm)
   Genes: HMPREF1027_RS05270
   MetaNetX MNXR100107

4. N-acetylgalactosamine-6-phosphate amidohydrolase (AGDC2), EC 3.5.1.25
   N-Acetyl-D-galactosamine 6-phosphate + Water → Acetate + D-galactosamine-6-phosphate  (cytoplasm)
   Genes: HMPREF1027_RS04355 or HMPREF1027_RS03180

5. UDP-N-Acetylglucosamine Diphosphorylase (UAGDP), EC 2.7.7.23
   N-Acetyl-D-glucosamine 1-phosphate + proton + UTP → Diphosphate + UDP-N-acetyl-alpha-D-glucosamine(2-)  (cytoplasm)
   Genes: HMPREF1027_RS02990 and HMPREF1027_RS02990
   MetaNetX MNXR105033

6. UDP-N-acetylglucosamine 2-epimerase (UAG2E), EC 5.1.3.14
   UDP-N-acetyl-alpha-D-glucosamine(2-) ⇌ UDP-N-acetyl-D-mannosamine  (cytoplasm)
   Genes: HMPREF1027_RS01135
   MetaNetX MNXR55976

7. beta-1,4-N-acetylmannosaminyltransferase (UACMAMAT), EC 2.4.1.187
   UDP-N-acetyl-D-mannosamine + Undecaprenyl diphospho N-acetyl-glucosamine ⇌ N-Acetyl-beta-D-mannosaminyl-1,4-N-acetyl-D- glucosaminyldiphosphoundecaprenol + proton + UDP  (cytoplasm)
   Genes: HMPREF1027_RS02025
   MetaNetX MNXR71097

8. UDP-N-acetyl-D-glucosamine 2-epimerase (Hydrolysis) (UAG2EMA), EC 3.2.1.183, 5.1.3.14, 5.1.3.7
   Water + UDP-N-acetyl-alpha-D-glucosamine(2-) ⇌ N-acetyl-D-mannosamine + proton + UDP  (cytoplasm)
   Genes: HMPREF1027_RS01135
   KEGG R00414; MetaNetX MNXR105025

9. UDP-N-Acetylglucosamine 4-Epimerase (UAG4E), EC 5.1.3.7
   UDP-N-acetyl-alpha-D-glucosamine(2-) ⇌ UDP-N-acetyl-D-galactosamine(2-)  (cytoplasm)
   MetaNetX MNXR55978

10. UDP-N-acetylglucosamine acyltransferase (UAGAAT), EC 2.3.1.129
   (R)-3-Hydroxytetradecanoyl-[acyl-carrier protein] + UDP-N-acetyl-alpha-D-glucosamine(2-) ⇌ acyl carrier protein + UDP-3-O-(3-hydroxytetradecanoyl)-N-acetylglucosamine  (cytoplasm)
   Genes: HMPREF1027_RS05035
   MetaNetX MNXR38095

11. UDP-N-acetylglucosamine 1-carboxyvinyltransferase (EC 2.5.1.7) (UAGCVT_r)
   Phosphoenolpyruvate + UDP-N-acetyl-alpha-D-glucosamine(2-) ⇌ hydrogenphosphate + UDP-N-acetyl-3-O-(1-carboxyvinyl)-D-glucosamine  (cytoplasm)
   Genes: HMPREF1027_RS05630
   MetaNetX MNXR55980